Path2Models BMID000000140325: Benzoxazinoid biosynthesis
Organism: Ammonifex degensii (strain DSM 10501 / KC4)
1 reaction and 3 genes.
The model assigns no subsystems; reactions are grouped by the KEGG pathway of their KEGG reaction, so a group may be only a fragment of its pathway. Arrows are two-way because the pipeline did not curate directions.

- indole + D-glyceraldehyde 3-phosphate <-> (1S,2R)-1-C-(indol-3-yl)glycerol 3-phosphate(2-) in the intracellular. (1S,2R)-1-C-(indol-3-yl)glycerol 3-phosphate D-glyceraldehyde-3-phosphate-lyase (EC 4.1.2.8, 4.2.1.20), encoded by Adeg_1156 or MetaCyc_GHG1_1188_MONOMER or MetaCyc_GHG1_1187_MONOMER.

Genes: Adeg_1156, MetaCyc_GHG1_1188_MONOMER, MetaCyc_GHG1_1187_MONOMER